Sulfur metabolism in Bifidobacterium longum subsp. infantis
Subsystem of Bifidobacterium longum infantis ATCC 15697 (SysBioengLab/iLR578), a genome-scale metabolic model of Bifidobacterium longum subsp. infantis. It holds 3 reactions and 1 gene.

reaction | equation | compartment | EC | gene rule | PMID
AMP,sulfite:(FAD) oxidoreductase | AMP + Flavin adenine dinucleotide oxidized + 2 proton + Sulfite ⇌ 5-adenylyl sulfate(2-) + Flavin adenine dinucleotide reduced | cytosol | 1.8.99.2 | - | -
sulfite reductase (NADPH2) | 5 proton + 3 Nicotinamide adenine dinucleotide phosphate - reduced + Sulfite → 3 Water + Hydrogen sulfide + 3 Nicotinamide adenine dinucleotide phosphate | cytosol | 1.8.1.2 | - | -
Thioredoxin reductase (EC 1.8.1.9) | proton + Nicotinamide adenine dinucleotide phosphate - reduced + Oxidized thioredoxin ⇌ Nicotinamide adenine dinucleotide phosphate + Reduced thioredoxin | cytosol | 1.8.1.9 | Blon_2491 | -